Central Metabolism in Acetobacterium wieringae DSM 1911
Subsystem of EMBL GEMs Acetobacterium wieringae DSM 1911, a genome-scale metabolic model of Acetobacterium wieringae DSM 1911. It holds 3 reactions and 6 genes.
The model file names no subsystems; reactions are grouped by the subsystem or pathway that their identifiers have in BiGG, VMH, KEGG or MetaCyc, so a group may be only a fragment of its pathway.

1. 1,3-propanediol dehydrogenase, EC 1.1.1.202
   H+ + NADH + 3-Hydroxypropanal <-> NAD+ + 1,3-Propanediol  (cytosol)
   Genes: WP_070370964.1 or WP_070371874.1 or WP_084633585.1

2. 3-oxoacid CoA-transferase (Succinyl-CoA: acetoacetate), EC 2.8.3.5
   Acetoacetate + Succinyl-CoA -> Acetoacetyl-CoA + Succinate  (cytosol)
   Genes: WP_070372486.1

3. Pyruvate,phosphate dikinase., EC 2.7.9.1
   ATP + Phosphate + Pyruvate -> AMP + H+ + Phosphoenolpyruvate + Diphosphate  (cytosol)
   Genes: WP_070370544.1 or WP_070370797.1

Genes: WP_070370964.1, WP_070371874.1, WP_084633585.1, WP_070372486.1, WP_070370544.1, WP_070370797.1